A KEGG organism pathway
Organism: Sphingomonas taxi (Prokaryotes > Bacteria > Alphaproteobacteria > Sphingomonas) (part 5 of 8)
Projected from a reference pathway through KEGG orthologs, so not all of it need apply to this organism.

## Reaction sequence 73
5) Inosine <=> Hypoxanthine. Inosine + Orthophosphate <=> Hypoxanthine + alpha-D-Ribose 1-phosphate (R01863, EC 2.4.2.1). Catalysed by purine-nucleoside/S-methyl-5'-thioadenosine phosphorylase / adenosine deaminase: MC45_15055.
6) Hypoxanthine <=> Xanthine. Hypoxanthine + NAD+ + H2O <=> Xanthine + NADH + H+ (R01768, EC 1.17.1.4). Catalysed by xanthine dehydrogenase YagR molybdenum-binding subunit: MC45_00665, MC45_07345, MC45_11080, MC45_11085, MC45_16890; xanthine dehydrogenase YagS FAD-binding subunit: MC45_00670, MC45_11075, MC45_16895; xanthine dehydrogenase YagT iron-sulfur-binding subunit: MC45_00675.
7) Xanthine <=> Urate. Xanthine + NAD+ + H2O <=> Urate + NADH + H+ (R02103, EC 1.17.1.4). Catalysed by xanthine dehydrogenase YagR molybdenum-binding subunit: MC45_00665, MC45_07345, MC45_11080, MC45_11085, MC45_16890; xanthine dehydrogenase YagS FAD-binding subunit: MC45_00670, MC45_11075, MC45_16895; xanthine dehydrogenase YagT iron-sulfur-binding subunit: MC45_00675.

## Reaction sequence 74
1) Chorismate <=> Prephenate (R01715, EC 5.4.99.5). Catalysed by chorismate mutase: MC45_09755.
2) Prephenate <=> Phenylpyruvate. Prephenate <=> Phenylpyruvate + H2O + CO2 (R01373, EC 4.2.1.51). Catalysed by prephenate dehydratase: MC45_10450.
3) Phenylpyruvate <=> L-Phenylalanine. L-Phenylalanine + 2-Oxoglutarate <=> Phenylpyruvate + L-Glutamate (R00694, EC 2.6.1.1, 2.6.1.9). Catalysed by aspartate aminotransferase: MC45_08055; histidinol-phosphate aminotransferase: MC45_14295.

## Reaction sequence 75 (genes listed for only part of it)
1) Tetrahydrofolate <=> 5,10-Methylenetetrahydrofolate. 5,10-Methylenetetrahydrofolate + Glycine + H2O <=> Tetrahydrofolate + L-Serine (R00945, EC 2.1.2.1). Catalysed by glycine hydroxymethyltransferase: glyA (MC45_12805).
2) 5,10-Methylenetetrahydrofolate <=> 5,10-Methenyltetrahydrofolate. 5,10-Methylenetetrahydrofolate + NADP+ <=> 5,10-Methenyltetrahydrofolate + NADPH (R01220, EC 1.5.1.5). Catalysed by methylenetetrahydrofolate dehydrogenase (NADP+) / methenyltetrahydrofolate cyclohydrolase: MC45_13780.
3) 5,10-Methenyltetrahydrofolate <=> 10-Formyltetrahydrofolate. 5,10-Methenyltetrahydrofolate + H2O <=> 10-Formyltetrahydrofolate + H+ (R01655, EC 3.5.4.9). Catalysed by methylenetetrahydrofolate dehydrogenase (NADP+) / methenyltetrahydrofolate cyclohydrolase: MC45_13780.
4) 10-Formyltetrahydrofolate <=> Tetrahydrofolate. Reaction R00943. No gene is listed for this step.

## Reaction sequence 76 (genes listed for only part of it)
1) L-Valine <=> 3-Methyl-2-oxobutanoic acid. Reaction R01214 (MC45_01955), as in step 5 of reaction sequence 5.
2) 3-Methyl-2-oxobutanoic acid <=> 2-Dehydropantoate. 5,10-Methylenetetrahydrofolate + 3-Methyl-2-oxobutanoic acid + H2O <=> Tetrahydrofolate + 2-Dehydropantoate (R01226, EC 2.1.2.11). Catalysed by 3-methyl-2-oxobutanoate hydroxymethyltransferase: MC45_06655.
3) 2-Dehydropantoate <=> (R)-Pantoate. Reaction R02472. No gene is listed for this step.
4) New starting compound: L-Aspartate <=> beta-Alanine. Reaction R00489. No gene is listed for this step.
5) (R)-Pantoate + beta-Alanine <=> Pantothenate. ATP + (R)-Pantoate + beta-Alanine <=> AMP + Diphosphate + Pantothenate (R02473, EC 6.3.2.1). Catalysed by pantoate--beta-alanine ligase: MC45_17195.

## Reaction sequence 77
1) Phosphoenolpyruvate <=> Oxaloacetate. Orthophosphate + Oxaloacetate <=> H2O + Phosphoenolpyruvate + CO2 (R00345, EC 4.1.1.31). Catalysed by phosphoenolpyruvate carboxylase: MC45_13940.
2) Oxaloacetate <=> L-Aspartate. L-Aspartate + 2-Oxoglutarate <=> Oxaloacetate + L-Glutamate (R00355, EC 2.6.1.1). Catalysed by aspartate aminotransferase: MC45_08055.
3) L-Aspartate <=> Oxaloacetate. Reaction R00355 (MC45_08055), as in step 2 of reaction sequence 77.
4) Oxaloacetate <=> Phosphoenolpyruvate. Reaction R00341 (MC45_02900), as in step 1 of reaction sequence 11.

## Reaction sequence 78 (genes listed for only part of it)
1) Pyruvate <=> (R)-2-Methylmalate. Reaction R07399. No gene is listed for this step.
2) (R)-2-Methylmalate <=> 2-Methylmaleate. (R)-2-Methylmalate <=> 2-Methylmaleate + H2O (R03896, EC 4.2.1.35). Catalysed by 3-isopropylmalate/(R)-2-methylmalate dehydratase large subunit: MC45_10610; 3-isopropylmalate/(R)-2-methylmalate dehydratase small subunit: MC45_10605.
3) 2-Methylmaleate <=> D-erythro-3-Methylmalate. 2-Methylmaleate + H2O <=> D-erythro-3-Methylmalate (R03898, EC 4.2.1.35). Catalysed by 3-isopropylmalate/(R)-2-methylmalate dehydratase large subunit: MC45_10610; 3-isopropylmalate/(R)-2-methylmalate dehydratase small subunit: MC45_10605.
4) D-erythro-3-Methylmalate <=> 2-Oxobutanoate. 2-Oxobutanoate + CO2 + NADH + H+ <=> D-erythro-3-Methylmalate + NAD+ (R00994, EC 1.1.1.85). Catalysed by 3-isopropylmalate dehydrogenase: MC45_10025.

## Reaction sequence 79 (genes listed for only part of it)
1) L-Arginine <=> N2-Succinyl-L-arginine. Succinyl-CoA + L-Arginine <=> CoA + N2-Succinyl-L-arginine (R00832, EC 2.3.1.109). Catalysed by arginine N-succinyltransferase: MC45_02405.
2) N2-Succinyl-L-arginine <=> N2-Succinyl-L-ornithine. N2-Succinyl-L-arginine + 2 H2O <=> N2-Succinyl-L-ornithine + CO2 + 2 Ammonia (R04189, EC 3.5.3.23). Catalysed by succinylarginine dihydrolase: MC45_02400.
3) N2-Succinyl-L-ornithine <=> N-Succinyl-L-glutamate 5-semialdehyde. Reaction R04217. No gene is listed for this step.
4) N-Succinyl-L-glutamate 5-semialdehyde <=> N-Succinyl-L-glutamate. N-Succinyl-L-glutamate 5-semialdehyde + NAD+ + H2O <=> N-Succinyl-L-glutamate + NADH + H+ (R05049, EC 1.2.1.71). Catalysed by succinylglutamic semialdehyde dehydrogenase: astD (MC45_07030).
5) N-Succinyl-L-glutamate <=> L-Glutamate. Reaction R00411. No gene is listed for this step.

## Reaction sequence 80 (genes listed for only part of it)
1) Hydroxyproline <=> cis-4-Hydroxy-D-proline (R03296, EC 5.1.1.8). Catalysed by 4-hydroxyproline epimerase: MC45_12595.
2) cis-4-Hydroxy-D-proline <=> 1-Pyrroline-4-hydroxy-2-carboxylate. Reaction R11428. No gene is listed for this step.
3) 1-Pyrroline-4-hydroxy-2-carboxylate <=> 2,5-Dioxopentanoate. 1-Pyrroline-4-hydroxy-2-carboxylate + H2O <=> 2,5-Dioxopentanoate + Ammonia (R02280, EC 3.5.4.22). Catalysed by 1-pyrroline-4-hydroxy-2-carboxylate deaminase: MC45_12600.
4) 2,5-Dioxopentanoate <=> 2-Oxoglutarate. 2,5-Dioxopentanoate + NADP+ + H2O <=> 2-Oxoglutarate + NADPH + H+ (R00264, EC 1.2.1.26). Catalysed by 2,5-dioxopentanoate dehydrogenase: MC45_10350.

## Reaction sequence 81 (genes listed for only part of it)
1) 5-(2-Hydroxyethyl)-4-methylthiazole <=> 4-Methyl-5-(2-phosphooxyethyl)thiazole. Reaction R04448. No gene is listed for this step.
2) New starting compound: 4-Amino-5-hydroxymethyl-2-methylpyrimidine <=> 4-Amino-2-methyl-5-(phosphooxymethyl)pyrimidine. ATP + 4-Amino-5-hydroxymethyl-2-methylpyrimidine <=> ADP + 4-Amino-2-methyl-5-(phosphooxymethyl)pyrimidine (R03471, EC 2.7.1.49). Catalysed by hydroxymethylpyrimidine/phosphomethylpyrimidine kinase: MC45_13170.
3) 4-Amino-2-methyl-5-(phosphooxymethyl)pyrimidine <=> 4-Amino-5-hydroxymethyl-2-methylpyrimidine diphosphate. Reaction R04509 (MC45_13170), as in step 7 of reaction sequence 66.
4) 4-Amino-5-hydroxymethyl-2-methylpyrimidine diphosphate + 4-Methyl-5-(2-phosphooxyethyl)thiazole <=> Thiamin monophosphate. 4-Amino-5-hydroxymethyl-2-methylpyrimidine diphosphate + 4-Methyl-5-(2-phosphooxyethyl)thiazole <=> Diphosphate + Thiamin monophosphate (R03223, EC 2.5.1.3). Catalysed by thiamine-phosphate pyrophosphorylase: MC45_05080, MC45_14645.

## Reaction sequence 82 (genes listed for only part of it)
1) 1,6-Anhydro-N-acetyl-beta-muramate <=> N-Acetylmuramic acid 6-phosphate. ATP + 1,6-Anhydro-N-acetyl-beta-muramate + H2O <=> ADP + N-Acetylmuramic acid 6-phosphate (R12755, EC 2.7.1.170). Catalysed by anhydro-N-acetylmuramic acid kinase: MC45_04815.
2) N-Acetylmuramic acid 6-phosphate <=> N-Acetylmuramate. Reaction R11785. No gene is listed for this step.
3) N-Acetylmuramate <=> N-Acetylmuramic acid alpha-1-phosphate. N-Acetylmuramate + ATP <=> N-Acetylmuramic acid alpha-1-phosphate + ADP (R11024, EC 2.7.1.221). Catalysed by N-acetylmuramate 1-kinase: MC45_04705.
4) N-Acetylmuramic acid alpha-1-phosphate <=> UDP-N-acetylmuramate. N-Acetylmuramic acid alpha-1-phosphate + UTP <=> UDP-N-acetylmuramate + Diphosphate (R11025, EC 2.7.7.99). Catalysed by N-acetyl-alpha-D-muramate 1-phosphate uridylyltransferase: MC45_04700.

## Reaction sequence 83 (genes listed for only part of it)
1) Dimethylallyl diphosphate + Isopentenyl diphosphate <=> Geranyl diphosphate. Dimethylallyl diphosphate + Isopentenyl diphosphate <=> Diphosphate + Geranyl diphosphate (R01658, EC 2.5.1.1). Catalysed by farnesyl diphosphate synthase: MC45_16265.
2) Geranyl diphosphate + Isopentenyl diphosphate <=> trans,trans-Farnesyl diphosphate. Geranyl diphosphate + Isopentenyl diphosphate <=> Diphosphate + trans,trans-Farnesyl diphosphate (R02003, EC 2.5.1.10). Catalysed by farnesyl diphosphate synthase: MC45_16265.
3) trans,trans-Farnesyl diphosphate + Isopentenyl diphosphate <=> Geranylgeranyl diphosphate. Reaction R02061. No gene is listed for this step.

## Reaction sequence 84 (genes listed for only part of it)
1) L-Methionine <=> S-Adenosyl-L-methionine. Orthophosphate + Diphosphate + S-Adenosyl-L-methionine <=> ATP + L-Methionine + H2O (R00177, EC 2.5.1.6). Catalysed by S-adenosylmethionine synthetase: MC45_09490.
2) S-Adenosyl-L-methionine <=> S-Adenosyl-L-homocysteine. Reaction R04858. No gene is listed for this step.
3) S-Adenosyl-L-homocysteine <=> L-Homocysteine. S-Adenosyl-L-homocysteine + H2O <=> Adenosine + L-Homocysteine (R00192, EC 3.13.2.1). Catalysed by adenosylhomocysteinase: MC45_04720.
4) L-Serine + L-Homocysteine <=> L-Cystathionine. Reaction R01290. No gene is listed for this step.

## Reaction sequence 85 (genes listed for only part of it)
1) D-Galactose <=> alpha-D-Galactose (R10619, EC 5.1.3.3). Catalysed by aldose 1-epimerase: MC45_06445, MC45_07825.
2) alpha-D-Galactose <=> alpha-D-Galactose 1-phosphate. Reaction R01092. No gene is listed for this step.
3) alpha-D-Galactose 1-phosphate + UDP-glucose <=> UDP-alpha-D-galactose + D-Glucose 1-phosphate. Reaction R00955. No gene is listed for this step.
4) UDP-alpha-D-galactose <=> UDP-glucose. UDP-glucose <=> UDP-alpha-D-galactose (R00291, EC 5.1.3.2). Catalysed by UDP-glucose 4-epimerase: MC45_12575.

## Reaction sequence 86 (genes listed for only part of it)
1) D-Glucose 1-phosphate <=> dTDP-glucose. dTTP + D-Glucose 1-phosphate <=> Diphosphate + dTDP-glucose (R02328, EC 2.7.7.24). Catalysed by glucose-1-phosphate thymidylyltransferase: MC45_17745.
2) dTDP-glucose <=> dTDP-4-oxo-6-deoxy-D-glucose. dTDP-glucose <=> dTDP-4-oxo-6-deoxy-D-glucose + H2O (R06513, EC 4.2.1.46). Catalysed by dTDP-glucose 4,6-dehydratase: MC45_17740.
3) dTDP-4-oxo-6-deoxy-D-glucose <=> dTDP-4-dehydro-beta-L-rhamnose. Reaction R06514. No gene is listed for this step.
4) dTDP-4-dehydro-beta-L-rhamnose <=> dTDP-L-rhamnose. Reaction R02777. No gene is listed for this step.

## Reaction sequence 87 (genes listed for only part of it)
1) UDP-N-acetyl-alpha-D-glucosamine <=> UDP-N-acetyl-2-amino-2-deoxy-D-glucuronate. UDP-N-acetyl-alpha-D-glucosamine + 2 NAD+ + H2O <=> UDP-N-acetyl-2-amino-2-deoxy-D-glucuronate + 2 NADH + 2 H+ (R00421, EC 1.1.1.136). Catalysed by UDP-N-acetyl-D-glucosamine/UDP-N-acetyl-D-galactosamine dehydrogenase: MC45_17655.
2) UDP-N-acetyl-2-amino-2-deoxy-D-glucuronate <=> UDP-N-acetyl-D-galactosaminuronic acid. Reaction R08706. No gene is listed for this step.
3) From the substrate of step 1: UDP-N-acetyl-alpha-D-glucosamine <=> UDP-N-acetyl-D-galactosamine. Reaction R00418. No gene is listed for this step.
4) UDP-N-acetyl-D-galactosamine <=> UDP-N-acetyl-D-galactosaminuronic acid. UDP-N-acetyl-D-galactosamine + 2 NAD+ + H2O <=> UDP-N-acetyl-D-galactosaminuronic acid + 2 NADH + 2 H+ (R06894, EC 1.1.1.-). Catalysed by UDP-N-acetyl-D-glucosamine/UDP-N-acetyl-D-galactosamine dehydrogenase: MC45_17655.

## Reaction sequence 88 (genes listed for only part of it)
1) Lycopene <=> delta-Carotene. Reaction R06963. No gene is listed for this step.
2) delta-Carotene <=> alpha-Carotene (R06962, EC 5.5.1.19). Catalysed by lycopene beta-cyclase: MC45_14765.
3) alpha-Carotene <=> Zeinoxanthin. alpha-Carotene + 2 Reduced ferredoxin + H+ + Oxygen <=> Zeinoxanthin + 2 Oxidized ferredoxin + H2O (R07530, EC 1.14.15.24). Catalysed by beta-carotene 3-hydroxylase: MC45_05470, MC45_13565.
4) Zeinoxanthin <=> Lutein. Reaction R07531. No gene is listed for this step.

## Reaction sequence 89 (genes listed for only part of it)
1) S,S-Dimethyl-beta-propiothetin <=> 3-(Methylthio)propanoate. Reaction R10333. No gene is listed for this step.
2) 3-(Methylthio)propanoate <=> 3-(Methylthio)propanoyl-CoA. ATP + 3-(Methylthio)propanoate + CoA <=> AMP + Diphosphate + 3-(Methylthio)propanoyl-CoA (R10820, EC 6.2.1.44). Catalysed by 3-(methylthio)propionyl---CoA ligase: MC45_01505.
3) 3-(Methylthio)propanoyl-CoA <=> 3-(Methylthio)acryloyl-CoA. 3-(Methylthio)propanoyl-CoA + Acceptor <=> 3-(Methylthio)acryloyl-CoA + Reduced acceptor (R11130, EC 1.3.99.41). Catalysed by 3-(methylsulfanyl)propanoyl-CoA dehydrogenase: MC45_02480, MC45_13210.
4) 3-(Methylthio)acryloyl-CoA <=> Methanethiol + Acetaldehyde. Reaction R10936. No gene is listed for this step.

## Further reactions
* Delta7-Avenasterol <=> 5-Dehydroavenasterol. Delta7-Avenasterol + 2 Ferrocytochrome b5 + Oxygen + 2 H+ <=> 5-Dehydroavenasterol + 2 Ferricytochrome b5 + 2 H2O (R07486, EC 1.14.19.20). Catalysed by Delta7-sterol 5-desaturase: MC45_14775.
* Episterol <=> 5-Dehydroepisterol. Episterol + 2 Ferrocytochrome b5 + Oxygen + 2 H+ <=> 5-Dehydroepisterol + 2 Ferricytochrome b5 + 2 H2O (R07491, EC 1.14.19.20). Catalysed by Delta7-sterol 5-desaturase: MC45_14775.
* 3-Oxopropanoate <=> 3-Hydroxypropanoate. 3-Hydroxypropanoate + NADP+ <=> 3-Oxopropanoate + NADPH + H+ (R09289, EC 1.1.1.-). Catalysed by 3-hydroxypropanoate dehydrogenase: MC45_07705.
* 3-Hydroxypropionyl-CoA <=> Propenoyl-CoA. 3-Hydroxypropionyl-CoA <=> Propenoyl-CoA + H2O (R03045, EC 4.2.1.17). Catalysed by enoyl-CoA hydratase: MC45_09770.
* Lathosterol <=> 7-Dehydrocholesterol. Lathosterol + 2 Ferrocytochrome b5 + Oxygen + 2 H+ <=> 7-Dehydrocholesterol + 2 Ferricytochrome b5 + 2 H2O (R07215, EC 1.14.19.20). Catalysed by Delta7-sterol 5-desaturase: MC45_14775.
* 2-Hydroxymuconate <=> gamma-Oxalocrotonate (R03966, EC 5.3.2.6). Catalysed by 4-oxalocrotonate tautomerase: MC45_11290.
* 2-Hydroxy-5-methyl-cis,cis-muconate <=> 2-Oxo-5-methyl-cis-muconate (R05389, EC 5.3.2.6). Catalysed by 4-oxalocrotonate tautomerase: MC45_11290.
* 3-Oxo-OPC8-CoA <=> OPC6-CoA. OPC6-CoA + Acetyl-CoA <=> CoA + 3-Oxo-OPC8-CoA (R07891, EC 2.3.1.16). Catalysed by acetyl-CoA acyltransferase: MC45_06870, MC45_00695.
* 3-Oxo-OPC6-CoA <=> OPC4-CoA. OPC4-CoA + Acetyl-CoA <=> CoA + 3-Oxo-OPC6-CoA (R07895, EC 2.3.1.16). Catalysed by acetyl-CoA acyltransferase: MC45_06870, MC45_00695.
* 3-Oxo-OPC4-CoA <=> (+)-7-Isojasmonic acid CoA. (+)-7-Isojasmonic acid CoA + Acetyl-CoA <=> CoA + 3-Oxo-OPC4-CoA (R07899, EC 2.3.1.16). Catalysed by acetyl-CoA acyltransferase: MC45_06870, MC45_00695.
* Acetoacetyl-CoA <=> (R)-3-Hydroxybutanoyl-CoA. (R)-3-Hydroxybutanoyl-CoA + NADP+ <=> Acetoacetyl-CoA + NADPH + H+ (R01977, EC 1.1.1.36). Catalysed by acetoacetyl-CoA reductase: MC45_13895.
* (2S)-Ethylmalonyl-CoA <=> (2R)-Ethylmalonyl-CoA (R09979, EC 5.1.99.1). Catalysed by methylmalonyl-CoA/ethylmalonyl-CoA epimerase: MC45_14165.
* 2-Oxoglutarate <=> L-Glutamate. L-Glutamate + NADP+ + H2O <=> 2-Oxoglutarate + Ammonia + NADPH + H+ (R00248, EC 1.4.1.13). Catalysed by glutamate synthase (NADPH) large chain: MC45_17445; glutamate synthase (NADPH) small chain: MC45_17430.
* 5'-Methylthioadenosine <=> S-Methyl-5-thio-D-ribose 1-phosphate. 5'-Methylthioadenosine + Orthophosphate <=> Adenine + S-Methyl-5-thio-D-ribose 1-phosphate (R01402, EC 2.4.2.28). Catalysed by 5'-methylthioadenosine phosphorylase: MC45_05865; purine-nucleoside/S-methyl-5'-thioadenosine phosphorylase / adenosine deaminase: MC45_15055.
* Phosphoenolpyruvate <=> Pyruvate. ATP + Pyruvate <=> ADP + Phosphoenolpyruvate (R00200, EC 2.7.1.40). Catalysed by pyruvate kinase: MC45_13810.
* Dolichyl phosphate D-mannose + [Protein]-L-serine <=> (Man)1 (Ser/Thr)1. Dolichyl phosphate D-mannose + [Protein]-L-serine <=> Dolichyl phosphate + G13027 (R07620, EC 2.4.1.109). Catalysed by dolichyl-phosphate-mannose-protein mannosyltransferase: MC45_10015.
* 5-Oxopentanoate <=> Glutarate. 5-Oxopentanoate + NAD+ + H2O <=> Glutarate + NADH + H+ (R02401, EC 1.2.1.20). Catalysed by succinate-semialdehyde dehydrogenase / glutarate-semialdehyde dehydrogenase: MC45_06060.
* Glutaryl-CoA <=> Crotonoyl-CoA. Glutaryl-CoA + Electron-transferring flavoprotein <=> Crotonoyl-CoA + Reduced electron-transferring flavoprotein + CO2 (R02488, EC 1.3.8.6). Catalysed by glutaryl-CoA dehydrogenase: MC45_04085.
* L-Lysine <=> D-Lysine (R00460, EC 5.1.1.10). Catalysed by amino-acid racemase: MC45_07275.
* Delta1-Piperideine-2-carboxylate <=> L-Pipecolate. L-Pipecolate + NADP+ <=> Delta1-Piperideine-2-carboxylate + NADPH + H+ (R02203, EC 1.5.1.21). Catalysed by delta1-piperideine-2-carboxylate reductase: MC45_12620.
* Hydroxypyruvate <=> D-Glycerate. D-Glycerate + NAD+ <=> Hydroxypyruvate + NADH + H+ (R01388, EC 1.1.1.26). Catalysed by glyoxylate reductase: MC45_06985.
* 2-Phosphoglycolate <=> Glycolate. 2-Phosphoglycolate + H2O <=> Glycolate + Orthophosphate (R01334, EC 3.1.3.18). Catalysed by phosphoglycolate phosphatase: MC45_10725, MC45_11965.
* Guanosine <=> alpha-D-Ribose 1-phosphate. Guanosine + Orthophosphate <=> Guanine + alpha-D-Ribose 1-phosphate (R02147, EC 2.4.2.1). Catalysed by purine-nucleoside/S-methyl-5'-thioadenosine phosphorylase / adenosine deaminase: MC45_15055.
* Demethylmenaquinol <=> Menaquinol. Demethylmenaquinol + S-Adenosyl-L-methionine <=> Menaquinol + S-Adenosyl-L-homocysteine (R09736, EC 2.1.1.163). Catalysed by demethylmenaquinone methyltransferase / 2-methoxy-6-polyprenyl-1,4-benzoquinol methylase: ubiE.
* D-Xylulose <=> D-Xylulose 5-phosphate. ATP + D-Xylulose <=> ADP + D-Xylulose 5-phosphate (R01639, EC 2.7.1.17). Catalysed by xylulokinase: MC45_12725.
* trans-Cinnamate <=> cis-3-(3-Carboxyethenyl)-3,5-cyclohexadiene-1,2-diol. trans-Cinnamate + Oxygen + NADH + H+ <=> cis-3-(3-Carboxyethenyl)-3,5-cyclohexadiene-1,2-diol + NAD+ (R06783, EC 1.14.12.19). Catalysed by 3-phenylpropionate/trans-cinnamate dioxygenase ferredoxin reductase component: MC45_14140.
* trans-3-Hydroxycinnamate <=> trans-2,3-Dihydroxycinnamate. trans-3-Hydroxycinnamate + Oxygen + NADH + H+ <=> trans-2,3-Dihydroxycinnamate + H2O + NAD+ (R06787, EC 1.14.13.127). Catalysed by 3-(3-hydroxy-phenyl)propionate hydroxylase: MC45_16555.
* 2-(1,2-Epoxy-1,2-dihydrophenyl)acetyl-CoA <=> 2-Oxepin-2(3H)-ylideneacetyl-CoA (R09837, EC 5.3.3.18). Catalysed by 2-(1,2-epoxy-1,2-dihydrophenyl)acetyl-CoA isomerase: MC45_11120.
* 3-Oxo-5,6-dehydrosuberyl-CoA <=> 5-Carboxy-2-pentenoyl-CoA. 3-Oxo-5,6-dehydrosuberyl-CoA + CoA <=> 5-Carboxy-2-pentenoyl-CoA + Acetyl-CoA (R09839, EC 2.3.1.223). Catalysed by 2-(1,2-epoxy-1,2-dihydrophenyl)acetyl-CoA isomerase: MC45_11120.
* 5-Carboxy-2-pentenoyl-CoA <=> (3S)-3-Hydroxyadipyl-CoA. 5-Carboxy-2-pentenoyl-CoA + H2O <=> (3S)-3-Hydroxyadipyl-CoA (R06942, EC 4.2.1.17). Catalysed by enoyl-CoA hydratase: MC45_09770.
* (3S)-3-Hydroxyadipyl-CoA <=> 3-Oxoadipyl-CoA. (3S)-3-Hydroxyadipyl-CoA + NAD+ <=> 3-Oxoadipyl-CoA + NADH + H+ (R06941, EC 1.1.1.157). Catalysed by 3-hydroxybutyryl-CoA dehydrogenase: MC45_13980.
* 3-Oxoadipyl-CoA <=> Succinyl-CoA. Succinyl-CoA + Acetyl-CoA <=> CoA + 3-Oxoadipyl-CoA (R00829, EC 2.3.1.16). Catalysed by acetyl-CoA acyltransferase: MC45_06870, MC45_00695.
* Coproporphyrin III <=> Fe-coproporphyrin III. Fe-coproporphyrin III + 2 H+ <=> Coproporphyrin III + Fe2+ (R11329, EC 4.99.1.9). Catalysed by protoporphyrin/coproporphyrin ferrochelatase: hemH.
* L-Galactose <=> L-Galactono-1,4-lactone. L-Galactose + NAD+ <=> L-Galactono-1,4-lactone + NADH + H+ (R07675, EC 1.1.1.122). Catalysed by D-threo-aldose 1-dehydrogenase: MC45_18180.
* Glycine <=> 5-Aminolevulinate. Succinyl-CoA + Glycine <=> 5-Aminolevulinate + CoA + CO2 (R00830, EC 2.3.1.37). Catalysed by 5-aminolevulinate synthase: MC45_12820.
* Sirohydrochlorin <=> Siroheme. Siroheme + 2 H+ <=> Fe2+ + Sirohydrochlorin (R02864, EC 4.99.1.4). Catalysed by uroporphyrin-III C-methyltransferase / precorrin-2 dehydrogenase / sirohydrochlorin ferrochelatase: MC45_13320.
* Anthraniloyl-CoA <=> 2-Methylquinolin-4-ol. Anthraniloyl-CoA + 2 Malonyl-CoA <=> 2-Methylquinolin-4-ol + 3 CO2 + 3 CoA (R12049, EC 2.3.1.-). Catalysed by acyl carrier protein: MC45_03820, MC45_04350, MC45_07600.
* Indoleglycerol phosphate <=> Indole. Indoleglycerol phosphate <=> Indole + D-Glyceraldehyde 3-phosphate (R02340, EC 4.2.1.20). Catalysed by tryptophan synthase alpha chain: trpA; tryptophan synthase beta chain: MC45_03625.
* Acetate <=> Acetyl phosphate. ATP + Acetate <=> ADP + Acetyl phosphate (R00315, EC 2.7.2.1). Catalysed by acetate kinase: MC45_00095.
* Acetate <=> Acetyl-CoA. ATP + Acetate + CoA <=> AMP + Diphosphate + Acetyl-CoA (R00235, EC 6.2.1.1). Catalysed by acetyl-CoA synthetase: MC45_03135, MC45_04570.
* L-Gulonate <=> L-Gulono-1,4-lactone. L-Gulono-1,4-lactone + H2O <=> L-Gulonate (R02933, EC 3.1.1.17). Catalysed by gluconolactonase: MC45_02165.
* 5,10-Methylenetetrahydrofolate <=> 5-Methyltetrahydrofolate. 5-Methyltetrahydrofolate + NAD+ <=> 5,10-Methylenetetrahydrofolate + NADH + H+ (R07168, EC 1.5.1.54). Catalysed by methylenetetrahydrofolate reductase (NADH): MC45_11460.
* Thiamin monophosphate <=> Thiamine. Thiamin monophosphate + H2O <=> Thiamine + Orthophosphate (R02135, EC 3.1.3.100). Catalysed by ribosome biogenesis GTPase / thiamine phosphate phosphatase: MC45_08270.
* Maleic acid <=> Fumarate (R01087, EC 5.2.1.1). Catalysed by maleate isomerase: MC45_16570.
* L-Threonine <=> 2-Oxobutanoate. L-Threonine <=> 2-Oxobutanoate + Ammonia (R00996, EC 4.3.1.19). Catalysed by threonine dehydratase: MC45_03730, MC45_11370.
* (Gal)1 (GlcNAc)2 (S)1 <=> (Gal)1 (GlcNAc)1 (S)1. G13074 + H2O <=> G01391 + N-Acetyl-D-glucosamine (R07809, EC 3.2.1.52). Catalysed by hexosaminidase: MC45_06120.
* (Gal)1 (GlcNAc)2 (S)2 <=> (Gal)1 (GlcNAc)1 (S)1. G13073 + H2O <=> G01391 + N-Acetyl-D-glucosamine 6-sulfate (R07810, EC 3.2.1.52). Catalysed by hexosaminidase: MC45_06120.
* L-Tryptophan <=> 7-Chloro-L-tryptophan. L-Tryptophan + FADH2 + Cl- + Oxygen + H+ <=> 7-Chloro-L-tryptophan + FAD + 2 H2O (R09570, EC 1.14.19.9). Catalysed by tryptophan 7-halogenase: MC45_01225, MC45_01980, MC45_04520, MC45_07120, MC45_07125, MC45_07130, MC45_07135, MC45_09815, MC45_09820, MC45_09825, MC45_12650, MC45_13060, MC45_16000, MC45_16045, MC45_17590.
* Ammonia <=> L-Glutamine. ATP + L-Glutamate + Ammonia <=> ADP + Orthophosphate + L-Glutamine (R00253, EC 6.3.1.2). Catalysed by glutamine synthetase: glnA (MC45_05750).
* (2R)-3-Sulfolactate <=> 3-Sulfopyruvate. (2R)-3-Sulfolactate + NAD+ <=> 3-Sulfopyruvate + NADH + H+ (R07136, EC 1.1.1.37). Catalysed by malate dehydrogenase: MC45_03530.
* 3-Oxopropanoate <=> Acetyl-CoA. 3-Oxopropanoate + CoA + NAD+ <=> Acetyl-CoA + CO2 + NADH + H+ (R00705, EC 1.2.1.18, 1.2.1.27). Catalysed by malonate-semialdehyde dehydrogenase (acetylating) / methylmalonate-semialdehyde dehydrogenase: MC45_12850.
* 3-Oxopropanoate <=> Acetyl-CoA. 3-Oxopropanoate + CoA + NADP+ <=> Acetyl-CoA + CO2 + NADPH + H+ (R00706, EC 1.2.1.18). Catalysed by malonate-semialdehyde dehydrogenase (acetylating) / methylmalonate-semialdehyde dehydrogenase: MC45_12850.
* Palmitoyl-CoA <=> 3-Dehydrosphinganine. Palmitoyl-CoA + L-Serine <=> 3-Dehydrosphinganine + CoA + CO2 (R01281, EC 2.3.1.50). Catalysed by serine palmitoyltransferase: MC45_07605.
* 2-Hydroxycyclohexane-1-carbonyl-CoA <=> 2-Oxocyclohexane-1-carbonyl-CoA. 2-Hydroxycyclohexane-1-carbonyl-CoA + NAD+ <=> 2-Oxocyclohexane-1-carbonyl-CoA + NADH + H+ (R05582, EC 1.1.1.-). Catalysed by 2-hydroxycyclohexanecarboxyl-CoA dehydrogenase: MC45_16535.
* (GalNAc)2 (GlcA)1 (S)1 <=> DWA-2. G13043 + H2O <=> DWA-2 + N-Acetylgalactosamine (R07824, EC 3.2.1.35). Catalysed by hyaluronoglucosaminidase: MC45_11905.
* Acetoacetate <=> (R)-3-Hydroxybutanoate. (R)-3-Hydroxybutanoate + NAD+ <=> Acetoacetate + NADH + H+ (R01361, EC 1.1.1.30). Catalysed by 3-hydroxybutyrate dehydrogenase: MC45_06730.
* L-Serine <=> Pyruvate. L-Serine <=> Pyruvate + Ammonia (R00220, EC 4.3.1.17, 4.3.1.19). Catalysed by L-serine dehydratase: MC45_17735; threonine dehydratase: MC45_03730, MC45_11370.
* 8-Amino-7-(carboxyamino)nonanoate <=> Dethiobiotin. 8-Amino-7-(carboxyamino)nonanoate + ATP <=> Dethiobiotin + ADP + Orthophosphate (R12934, EC 6.3.3.3). Catalysed by dethiobiotin synthetase: MC45_07860.
* L-Histidine <=> Hercynine. L-Histidine + 3 S-Adenosyl-L-methionine + H+ <=> Hercynine + 3 S-Adenosyl-L-homocysteine (R01169, EC 2.1.1.44). Catalysed by L-histidine Nalpha-methyltransferase: MC45_13975.
* 1D-myo-Inositol 3-phosphate <=> myo-Inositol. 1D-myo-Inositol 3-phosphate + H2O <=> myo-Inositol + Orthophosphate (R01187, EC 3.1.3.25). Catalysed by myo-inositol-1(or 4)-monophosphatase: MC45_03245, MC45_05060.
* N-Acetylputrescine <=> N4-Acetylaminobutanal. N-Acetylputrescine + H2O + Oxygen <=> N4-Acetylaminobutanal + Ammonia + Hydrogen peroxide (R04025, EC 1.4.3.4). Catalysed by monoamine oxidase: MC45_06545, MC45_14400.
* 6-Phospho-D-gluconate <=> 2-Dehydro-3-deoxy-6-phospho-D-gluconate. 6-Phospho-D-gluconate <=> 2-Dehydro-3-deoxy-6-phospho-D-gluconate + H2O (R02036, EC 4.2.1.12). Catalysed by phosphogluconate dehydratase: MC45_04315.
* (S)-1-Pyrroline-5-carboxylate <=> L-Proline. L-Proline + NAD+ <=> (S)-1-Pyrroline-5-carboxylate + NADH + H+ (R01248, EC 1.5.1.2). Catalysed by pyrroline-5-carboxylate reductase: MC45_01945.
* Prephenate <=> 3-(4-Hydroxyphenyl)pyruvate. Prephenate + NAD+ <=> 3-(4-Hydroxyphenyl)pyruvate + CO2 + NADH + H+ (R01728, EC 1.3.1.12). Catalysed by cyclohexadieny/prephenate dehydrogenase: MC45_14300.
* Succinate semialdehyde <=> Succinate. Succinate semialdehyde + NAD+ + H2O <=> Succinate + NADH + H+ (R00713, EC 1.2.1.16). Catalysed by succinate-semialdehyde dehydrogenase / glutarate-semialdehyde dehydrogenase: MC45_06060.
* Succinate semialdehyde <=> Succinate. Succinate semialdehyde + NADP+ + H2O <=> Succinate + NADPH + H+ (R00714, EC 1.2.1.16, 1.2.1.79). Catalysed by succinate-semialdehyde dehydrogenase / glutarate-semialdehyde dehydrogenase: MC45_06060.
* L-Arogenate <=> L-Tyrosine. L-Arogenate + NAD+ <=> L-Tyrosine + CO2 + NADH + H+ (R00732, EC 1.3.1.43). Catalysed by cyclohexadieny/prephenate dehydrogenase: MC45_14300.
* L-Ornithine <=> D-Ornithine (R00672, EC 5.1.1.10). Catalysed by amino-acid racemase: MC45_07275.
* L-Arogenate <=> L-Phenylalanine. L-Arogenate <=> L-Phenylalanine + H2O + CO2 (R00691, EC 4.2.1.51). Catalysed by prephenate dehydratase: MC45_10450.
* 6-Dehydro-D-glucose <=> D-Glucose. D-Glucose + NADP+ <=> 6-Dehydro-D-glucose + NADPH + H+ (R12997, EC 1.1.1.432). Catalysed by 6-dehydroglucose reductase: MC45_05550.
* L-Ornithine <=> Putrescine. L-Ornithine <=> Putrescine + CO2 (R00670, EC 4.1.1.17). Catalysed by ornithine decarboxylase: MC45_03735.
* D-Arginine <=> 5-Guanidino-2-oxopentanoate. D-Arginine + Acceptor + H2O <=> 5-Guanidino-2-oxopentanoate + Ammonia + Reduced acceptor (R11018, EC 1.4.99.6). Catalysed by D-arginine dehydrogenase: MC45_05645.
* UDP-glucuronate <=> UDP-D-galacturonate (R01385, EC 5.1.3.6). Catalysed by UDP-glucuronate 4-epimerase: MC45_00615, MC45_17650.
* Hexadecanoic acid <=> Palmitoyl-CoA. ATP + Hexadecanoic acid + CoA <=> AMP + Palmitoyl-CoA + Diphosphate (R01280, EC 6.2.1.3). Catalysed by long-chain-fatty-acid---CoA ligase: MC45_00700, MC45_07685.

This pathway is Metabolic pathways - Sphingomonas taxi.
KEGG pathway stax01100
